One subsystem of 251226_iABA974_updated_ETC (AzizBenA/iABA974_SoF1_GEM), a genome-scale metabolic model of an organism or community that the file does not name: 30 reactions and 25 genes.
The model file names no subsystems; reactions are grouped by the subsystem or pathway that their identifiers have in BiGG, VMH, KEGG or MetaCyc, so a group may be only a fragment of its pathway.

1. D alanine D alanine dipeptidase, EC 3.4.13.22
   D-Alanyl-D-alanine + H2O → 2 D-Alanine  (periplasm)
   Genes: AAFOLC_10080

2. Murein D,D-endopeptidase (murein3px4p) (periplasm)
   H2O + Two disacharide linked murein units, tripeptide crosslinked tetrapeptide (A2pm->D-ala) (middle of chain) → Two linked disacharide tetrapeptide and tripeptide murein units (uncrosslinked, middle of chain)  (periplasm)
   Genes: AAFOLC_03515 or AAFOLC_04860

3. Murein lytic transglycosylase (murein4p3p) (periplasm)
   Two linked disacharide tetrapeptide and tripeptide murein units (uncrosslinked, middle of chain) → N-Acetyl-D-glucosamine(anhydrous)N-Acetylmuramyl-tripeptide + N-Acetyl-D-glucosamine(anhydrous)N-Acetylmuramyl-tetrapeptide  (periplasm)
   Genes: AAFOLC_01070 or AAFOLC_01100 or AAFOLC_04935 or AAFOLC_15930 or AAFOLC_16035

4. N-Acetyl-D-glucosamine(anhydrous)N-Acetylmuramyl-tripeptide amidase (periplasm)
   N-Acetyl-D-glucosamine(anhydrous)N-Acetylmuramyl-tripeptide + H2O → L-alanine-D-glutamate-meso-2,6-diaminoheptanedioate + N-Acetyl-D-glucosamine(anhydrous)N-Acetylmuramic acid  (periplasm)
   Genes: AAFOLC_02765 or AAFOLC_17370

5. Tripeptide (LalaDgluMdap) transport via ABC system (periplasm)
   L-alanine-D-glutamate-meso-2,6-diaminoheptanedioate [periplasm] + ATP [cytosol] + H2O [cytosol] → L-alanine-D-glutamate-meso-2,6-diaminoheptanedioate [cytosol] + ADP [cytosol] + H+ [cytosol] + Phosphate [cytosol]
   Genes: AAFOLC_03565 or AAFOLC_03570 or AAFOLC_03575 or AAFOLC_03585 or AAFOLC_10565

6. L-alanyl-gamma-D-glutamyl-meso-diaminopimelate hydrolase
   L-alanine-D-glutamate-meso-2,6-diaminoheptanedioate + H2O → Meso-2,6-Diaminoheptanedioate + L-alanine-D-glutamate  (cytosol)

7. L-alanyl-gamma-glutamate epimerase, EC 5.1.1.20
   L-alanine-D-glutamate ⇌ L-alanine-L-glutamate  (cytosol)
   Genes: AAFOLC_16075

8. L-alanyl-gamma-L-glutamate peptidase, EC 3.4.13.18
   L-alanine-L-glutamate + H2O → L-Alanine + L-Glutamate  (cytosol)
   Genes: AAFOLC_06230 or AAFOLC_18495

9. GlcNAc-anhMurNAc transport in via proton symport (periplasm)
   N-Acetyl-D-glucosamine(anhydrous)N-Acetylmuramic acid [periplasm] + H+ [periplasm] → N-Acetyl-D-glucosamine(anhydrous)N-Acetylmuramic acid [cytosol] + H+ [cytosol]
   Genes: AAFOLC_06185

10. N-Acetyl-D-glucosamine(anhydrous)N-Acetylmuramyl beta -1,4-N-acetylglucosaminidase
   N-Acetyl-D-glucosamine(anhydrous)N-Acetylmuramic acid + H2O → N-Acetyl-D-glucosamine + 1,6-anhydrous-N-Acetylmuramate  (cytosol)
   Genes: AAFOLC_01990 or AAFOLC_15670

11. N-acetylglucosamine kinase, EC 2.7.1.59
   N-Acetyl-D-glucosamine + ATP → N-Acetyl-D-glucosamine 6-phosphate + ADP + H+  (cytosol)

12. 1,6-anhydrous-N-Acetylmuramate kinase
   1,6-anhydrous-N-Acetylmuramate + ATP + H2O → N-acetylmuramate 6-phosphate + ADP + H+  (cytosol)
   Genes: AAFOLC_18305

13. GlcNAc-anhMurNAc tripeptide transport in via proton symport (periplasm)
   N-Acetyl-D-glucosamine(anhydrous)N-Acetylmuramyl-tripeptide [periplasm] + H+ [periplasm] → N-Acetyl-D-glucosamine(anhydrous)N-Acetylmuramyl-tripeptide [cytosol] + H+ [cytosol]
   Genes: AAFOLC_06185

14. N-Acetyl-D-glucosamine(anhydrous)N-Acetylmuramyl-tripeptide beta -1,4-N-acetylglucosaminidase
   N-Acetyl-D-glucosamine(anhydrous)N-Acetylmuramyl-tripeptide + H2O → N-Acetyl-D-glucosamine + 1,6-anhydrous-N-Acetylmuramyl-tripeptide  (cytosol)
   Genes: AAFOLC_01990 or AAFOLC_15670

15. Anhydrous-N-Acetylmuramyl-tripeptide amidase
   1,6-anhydrous-N-Acetylmuramyl-tripeptide + H2O → L-alanine-D-glutamate-meso-2,6-diaminoheptanedioate + 1,6-anhydrous-N-Acetylmuramate  (cytosol)

16. N-Acetyl-D-glucosamine(anhydrous)N-Acetylmuramyl-tetrapeptide amidase (periplasm)
   N-Acetyl-D-glucosamine(anhydrous)N-Acetylmuramyl-tetrapeptide + H2O → L-alanine-D-glutamate-meso-2,6-diaminoheptanedioate-D-alanine + N-Acetyl-D-glucosamine(anhydrous)N-Acetylmuramic acid  (periplasm)
   Genes: AAFOLC_02765 or AAFOLC_17370

17. Tetrapeptide (LalaDgluMdapDala) transport via ABC system (periplasm)
   L-alanine-D-glutamate-meso-2,6-diaminoheptanedioate-D-alanine [periplasm] + ATP [cytosol] + H2O [cytosol] → L-alanine-D-glutamate-meso-2,6-diaminoheptanedioate-D-alanine [cytosol] + ADP [cytosol] + H+ [cytosol] + Phosphate [cytosol]
   Genes: AAFOLC_03565 or AAFOLC_03570 or AAFOLC_03575 or AAFOLC_03585 or AAFOLC_10565

18. UDP-N-acetylmuramate:L-alanyl-gamma-D-glutamyl-meso-diaminopimelate-D-alanine ligase
   L-alanine-D-glutamate-meso-2,6-diaminoheptanedioate-D-alanine + ATP + UDP-N-acetylmuramate → ADP + H+ + Phosphate + UDP-N-acetylmuramoyl-L-alanyl-D-gamma-glutamyl-meso-2,6-diaminopimelate-D-alanine  (cytosol)

19. UDP-N-acetylmuramoyl-L-alanyl-D-gamma-glutamyl-meso-2,6-diaminopimelate-D-alanine L,D-carboxypeptidase
   H2O + UDP-N-acetylmuramoyl-L-alanyl-D-gamma-glutamyl-meso-2,6-diaminopimelate-D-alanine → D-Alanine + UDP-N-acetylmuramoyl-L-alanyl-D-gamma-glutamyl-meso-2,6-diaminopimelate  (cytosol)

20. GlcNAc-anhMurNAc tetrapeptide transport in via proton symport (periplasm)
   N-Acetyl-D-glucosamine(anhydrous)N-Acetylmuramyl-tetrapeptide [periplasm] + H+ [periplasm] → N-Acetyl-D-glucosamine(anhydrous)N-Acetylmuramyl-tetrapeptide [cytosol] + H+ [cytosol]
   Genes: AAFOLC_06185

21. N-Acetyl-D-glucosamine(anhydrous)N-Acetylmuramyl-tetrapeptide beta -1,4-N-acetylglucosaminidase
   N-Acetyl-D-glucosamine(anhydrous)N-Acetylmuramyl-tetrapeptide + H2O → N-Acetyl-D-glucosamine + 1,6-anhydrous-N-Acetylmuramyl-tetrapeptide  (cytosol)
   Genes: AAFOLC_01990 or AAFOLC_15670

22. Anhydrous-N-Acetylmuramyl-tetrapeptide amidase
   1,6-anhydrous-N-Acetylmuramyl-tetrapeptide + H2O → L-alanine-D-glutamate-meso-2,6-diaminoheptanedioate-D-alanine + 1,6-anhydrous-N-Acetylmuramate  (cytosol)

23. Murein D,D-endopeptidase (murein5px4p) (periplasm)
   H2O + Two disacharide linked murein units, pentapeptide crosslinked tetrapeptide (A2pm->D-ala) (middle of chain) → Two linked disacharide pentapeptide and tetrapeptide murein units (uncrosslinked, middle of chain)  (periplasm)
   Genes: AAFOLC_03515 or AAFOLC_04860

24. Murein D,D-endopeptidase (murein4px4px4p) (periplasm)
   H2O + Three disacharide linked murein units (tetrapeptide crosslinked tetrapeptide (A2pm->D-ala) & tetrapeptide corsslinked tetrapeptide (A2pm->D-ala)) (middle of chain) → Three disacharide linked murein units (tetrapeptide crosslinked tetrapeptide (A2pm->D-ala), one uncrosslinked tetrapaptide) (middle of chain)  (periplasm)
   Genes: AAFOLC_03515 or AAFOLC_04860

25. Murein lytic transglycosylase (murein4px4p4p) (periplasm)
   Three disacharide linked murein units (tetrapeptide crosslinked tetrapeptide (A2pm->D-ala), one uncrosslinked tetrapaptide) (middle of chain) → N-Acetyl-D-glucosamine(anhydrous)N-Acetylmuramyl-tetrapeptide + Two disacharide linked murein units, tetrapeptide corsslinked tetrapeptide (A2pm->D-ala) (middle of chain)  (periplasm)
   Genes: AAFOLC_01070 or AAFOLC_01100 or AAFOLC_04935 or AAFOLC_15930 or AAFOLC_16035

26. Murein D,D-endopeptidase (murein4px4p) (periplasm)
   H2O + Two disacharide linked murein units, tetrapeptide corsslinked tetrapeptide (A2pm->D-ala) (middle of chain) → Two linked disacharide tetrapeptide murein units (uncrosslinked, middle of chain)  (periplasm)
   Genes: AAFOLC_03515 or AAFOLC_04860

27. Murein lytic transglycosylase (murein4p4p) (periplasm)
   Two linked disacharide tetrapeptide murein units (uncrosslinked, middle of chain) → 2 N-Acetyl-D-glucosamine(anhydrous)N-Acetylmuramyl-tetrapeptide  (periplasm)
   Genes: AAFOLC_01070 or AAFOLC_01100 or AAFOLC_04935 or AAFOLC_15930 or AAFOLC_16035

28. Murein L,D-endopeptidase (murein3px3p) (periplasm)
   H2O + Two disacharide linked murein units, tripeptide crosslinked tripeptide (A2pm->A2pm) (middle of chain) → Two linked disacharide tripeptide murein units (uncrosslinked, middle of chain)  (periplasm)
   Genes: AAFOLC_00855 or AAFOLC_00860 or AAFOLC_04860 or AAFOLC_22100

29. Murein lytic transglycosylase (murein3p3p) (periplasm)
   Two linked disacharide tripeptide murein units (uncrosslinked, middle of chain) → 2 N-Acetyl-D-glucosamine(anhydrous)N-Acetylmuramyl-tripeptide  (periplasm)
   Genes: AAFOLC_01070 or AAFOLC_01100 or AAFOLC_04935 or AAFOLC_15930 or AAFOLC_16035

30. Murein L,D-endopeptidase (murein5px3p) (periplasm)
   H2O + Two disacharide linked murein units, pentapeptide corsslinked tripeptide (A2pm->A2pm) (middle of chain) → Two linked disacharide pentapeptide and tripeptide murein units (uncrosslinked, middle of chain)  (periplasm)
   Genes: AAFOLC_00855 or AAFOLC_00860 or AAFOLC_04860 or AAFOLC_22100

Genes: AAFOLC_03565, AAFOLC_03570, AAFOLC_03575, AAFOLC_03585, AAFOLC_10565, AAFOLC_02765, AAFOLC_17370, AAFOLC_01990, AAFOLC_15670, AAFOLC_06185, AAFOLC_10080, AAFOLC_16075, AAFOLC_18305, AAFOLC_06230, AAFOLC_18495, AAFOLC_03515, AAFOLC_04860, AAFOLC_00855, AAFOLC_00860, AAFOLC_22100, AAFOLC_01070, AAFOLC_01100, AAFOLC_04935, AAFOLC_15930, AAFOLC_16035

Subsystem: Murein Recycling